One subsystem of Model Exported from COBRA Toolbox (emilpaulitz/PCM), a genome-scale metabolic model of Arabidopsis thaliana: 5 reactions and 8 genes.

1. UDPG epimerase, EC 5.1.3.2
   UDP-Glucose <-> UDP-alpha-D-galactose  (chloroplast)
   Genes: lcl_NC_003071.7_prot_NP_181441.3_5785

2. UDP-glucose:alpha-D-galactose-1-phosphate uridylyltransferase, EC 2.7.7.12
   UDP-Glucose + alpha-D-Galactose 1-phosphate <-> UDP-alpha-D-galactose + 2 H+, proton + Glucose 1-phosphate  (chloroplast)
   Note: Evidence and GPR from Uniprot or BRENDA

3. UTP:alpha-D-galactose-1-phosphate uridylyltransferase, EC 2.7.7.10, 2.7.7.64
   Uridine triphosphate + alpha-D-Galactose 1-phosphate <-> Diphosphate, Pyrophosphate + UDP-alpha-D-galactose + H+, proton  (chloroplast)
   Genes: Potri.002G077400 or Potri.005G183200 or Potri.019G034400 or Potri.006G233200
   Note: Evidence and GPR from Uniprot or BRENDA

4. UDPG pyrophosphorylase, EC 2.7.7.9
   Uridine triphosphate + H+, proton + Glucose 1-phosphate <-> Diphosphate, Pyrophosphate + UDP-Glucose  (chloroplast)
   Genes: lcl_NC_003074.8_prot_NP_567031.1_8045

5. ATP:alpha-D-galactose 1-phosphotransferase, EC 2.7.1.6
   Adenosine 5-triphosphate + H+, proton + alpha-D-Galactose <-> Adenosine 5-diphosphate + alpha-D-Galactose 1-phosphate  (chloroplast)
   Genes: Potri.008G102800 or Potri.010G148100
   Note: Evidence and GPR from Uniprot or BRENDA

Subsystem: MetaCyc:stachyose degradation